Amino Sugar and Nucleotide Sugar Metabolism I (SMP0435357)

Organism: Ochrobactrum anthropi ATCC 49188
Category: Metabolite Pathway / Metabolic
Propagated by homology from SMP0000905

Description
The synthesis of amino sugars and nucleotide sugars starts with the phosphorylation of N-Acetylmuramic acid (MurNac) through its transport from the periplasmic space to the cytoplasm. Once in the cytoplasm, MurNac and water undergo a reversible reaction through a N-acetylmuramic acid 6-phosphate etherase, producing a D-lactic acid and N-Acetyl-D-Glucosamine 6-phosphate. This latter compound can also be introduced into the cytoplasm through a phosphorylating PTS permase in the inner membrane that allows for the transport of N-Acetyl-D-glucosamine from the periplasmic space. N-Acetyl-D-Glucosamine 6-phosphate can also be obtained from chitin dependent reactions. Chitin is hydrated through a bifunctional chitinase to produce chitobiose. This in turn gets hydrated by a beta-hexosaminidase to produce N-acetyl-D-glucosamine. The latter undergoes an atp dependent phosphorylation leading to the production of N-Acetyl-D-Glucosamine 6-phosphate. N-Acetyl-D-Glucosamine 6-phosphate is then be deacetylated in order to produce Glucosamine 6-phosphate through a N-acetylglucosamine-6-phosphate deacetylase. This compound can either be isomerized or deaminated into Beta-D-fructofuranose 6-phosphate through a glucosamine-fructose-6-phosphate aminotransferase and a glucosamine-6-phosphate deaminase respectively. Glucosamine 6-phosphate undergoes a reversible reaction to glucosamine 1 phosphate through a phosphoglucosamine mutase. This compound is then acetylated through a bifunctional protein glmU to produce a N-Acetyl glucosamine 1-phosphate. N-Acetyl glucosamine 1-phosphate enters the nucleotide sugar synthesis by reacting with UTP and hydrogen ion through a bifunctional protein glmU releasing pyrophosphate and a Uridine diphosphate-N-acetylglucosamine.This compound can either be isomerized into a UDP-N-acetyl-D-mannosamine or undergo a reaction with phosphoenolpyruvic acid through UDP-N-acetylglucosamine 1-carboxyvinyltransferase releasing a phosphate and a UDP-N-Acetyl-alpha-D-glucosamine-enolpyruvate. UDP-N-acetyl-D-mannosamine undergoes a NAD dependent dehydrogenation through a UDP-N-acetyl-D-mannosamine dehydrogenase, releasing NADH, a hydrogen ion and a UDP-N-Acetyl-alpha-D-mannosaminuronate, This compound is then used in the production of enterobacterial common antigens. UDP-N-Acetyl-alpha-D-glucosamine-enolpyruvate is reduced through a NADPH dependent UDP-N-acetylenolpyruvoylglucosamine reductase, releasing a NADP and a UDP-N-acetyl-alpha-D-muramate. The latter is also involved in the D-glutamine and D-glutamate metabolism.